Carbohydrates and related molecules in Arthrobacter crystallopoietes DSM 20117
Subsystem of EMBL GEMs Arthrobacter crystallopoietes DSM 20117, a genome-scale metabolic model of Arthrobacter crystallopoietes DSM 20117. It holds 9 reactions and 4 genes.
The model file names no subsystems; reactions are grouped by the subsystem or pathway that their identifiers have in BiGG, VMH, KEGG or MetaCyc, so a group may be only a fragment of its pathway.

1. Aldehyde dehydrogenase  propanal  NAD (ALDD3)
   H2O + NAD+ + Propanal → 2 H+ + NADH + Propionate (n-C3:0)  (cytosol)
   Genes: WP_074703091.1

2. Aldehyde dehydrogenase  aminoacetaldehyde  NAD (ALDD31_1)
   H2O + NAD+ + Aminoacetaldehyde → Glycine + H+ + NADH  (cytosol)
   Genes: WP_074703091.1

3. Aldehyde dehydrogenase  hexanal  NAD (ALDD6), EC 1.2.1.3, 1.2.1.36, 1.2.1.48
   H2O + NAD+ + Hexanal → 2 H+ + Hexanoate (n-C6:0) + NADH  (cytosol)
   Genes: WP_074703091.1

4. Arabinose reductase (ARABRr), EC 1.1.1.2, 1.1.1.21
   L-Arabinose + H+ + NADPH ⇌ NADP+ + L Arabinitol  (cytosol)
   Genes: WP_074702280.1

5. Glucarate dehydratase (GLCRD_1), EC 4.2.1.40
   D-Glucarate → H2O + 5 Dehydro 4 deoxy D glucarate  (cytosol)
   Genes: WP_074700603.1

6. 5 dehydro 4 deoxyglucarate aldolase (GLCRAL_1), EC 4.1.2.20
   5 Dehydro 4 deoxy D glucarate → Pyruvate + 2 Hydroxy 3 oxopropanoate  (cytosol)

7. 2 hydroxy 3 oxopropionate reductase  NAD (HOXPRx), EC 1.1.1, 1.1.1.60
   (R)-Glycerate + NAD+ ⇌ H+ + NADH + 2 Hydroxy 3 oxopropanoate  (cytosol)

8. B phosphoglucomutase (PGMT_B), EC 5.4.2.6
   Beta D glucose 6 phosphate ⇌ Beta D Glucose 1 phosphate  (cytosol)

9. Tartrate decarboxylase (TARTDC), EC 4.1.1.73
   H+ + L-tartrate → CO2 + (R)-Glycerate  (cytosol)
   Genes: WP_074700746.1

Genes: WP_074703091.1, WP_074702280.1, WP_074700603.1, WP_074700746.1